Methane metabolism in Helicobacter pylori oki112
Subsystem of 1382921.3 (emmamglass/PATHGENN), a genome-scale metabolic model of Helicobacter pylori oki112. It holds 5 reactions and 5 genes.
The model file names no subsystems; reactions are grouped by the subsystem or pathway that their identifiers have in BiGG, VMH, KEGG or MetaCyc, so a group may be only a fragment of its pathway.
Identifiers like hpp:HPP12_0173 are KEGG genes, often of other species, which seem to stand in for this genome's matching genes.

1. Fructose-Bisphosphate Aldolase, Putative, EC 4.1.2.13
   Glyceraldehyde3-phosphate + Glycerone-phosphate <=> D-fructose-1,6-bisphosphate  (cytosol)
   Genes: hpp:HPP12_0173

2. Fructose-1,6-Bisphosphatase, Putative / D-Fructose-1,6-Bisphosphate 1-Phosphohydrolase, Putative / Fbpase, Putative, EC 3.1.3.11
   H2O + D-fructose-1,6-bisphosphate <=> Phosphate + D-fructose-6-phosphate  (cytosol)
   Genes: hpyc:HPOKI112_07880

3. Hydrogen:Coenzyme F420 Oxidoreductase, EC 1.12.98.1
   Coenzyme F420 + H+ + H2 <=> Reduced coenzyme F420  (cytosol)
   Genes: mvo:Mvol_0588

4. 5,10-methylenetetrahydromethanopterin:glycine hydroxymethyltransferase, EC 2.1.2.-, 2.1.2.1
   H4MPT + L-Serine <=> 5,10-Methylenetetrahydromethanopterin + H2O + Glycine  (cytosol)
   Genes: hpyc:HPOKI112_01220

5. Formate dehydrogenase (NADP+), EC 1.17.1.10, 1.2.1.43
   NADP + Formate => NADPH + CO2  (cytosol)
   Genes: geb:GM18_3695